EMBL GEMs Corynebacterium variabile NRRL B 4201: Pyruvate metabolism
Organism: Corynebacterium variabile NRRL B 4201
7 reactions and 7 genes.
The model file names no subsystems; reactions are grouped by the subsystem or pathway that their identifiers have in BiGG, VMH, KEGG or MetaCyc, so a group may be only a fragment of its pathway.

1. Acetate kinase, EC 2.7.2.15
   Acetate + ATP <=> Acetyl phosphate + ADP  (cytosol)
   Genes: WP_030196256.1

2. Phosphotransacetylase, EC 2.3.1.8
   Acetyl-CoA + Phosphate <=> Acetyl phosphate + CoA  (cytosol)
   Genes: WP_030196259.1

3. Acetyl-CoA synthetase, EC 6.2.1.1
   Acetate + ATP + CoA => Acetyl-CoA + AMP + Diphosphate  (cytosol)
   Genes: WP_030195271.1

4. Aldose reductase (acetol)
   Acetol + H+ + NADPH => (S)-Propane-1,2-diol + NADP+  (cytosol)

5. D-Lactaldehyde NAD+ oxidoreductase (glutathione-formylating)
   Reduced glutathione + D-Lactaldehyde + NAD+ <=> H+ + (R)-S-Lactoylglutathione + NADH  (cytosol)
   Genes: WP_030193980.1

6. Alcohol dehydrogenase  reverse rxn  acetaldehyde   ethanol, EC 1.1.1.71
   Acetaldehyde + H+ + NADH => Ethanol + NAD+  (cytosol)
   Genes: WP_030198910.1 or WP_030203826.1

7. Alcohol dehydrogenase (ethanol), EC 1.1.1.71
   Ethanol + NAD+ <=> Acetaldehyde + H+ + NADH  (cytosol)
   Genes: WP_030146684.1 or WP_030198910.1 or WP_030203826.1

Genes: WP_030196256.1, WP_030195271.1, WP_030198910.1, WP_030203826.1, WP_030146684.1, WP_030193980.1, WP_030196259.1